One subsystem of EMBL GEMs Lactobacillus mucosae LM1, a genome-scale metabolic model of Lactobacillus mucosae LM1: 28 reactions and 1 gene.
The model file names no subsystems; reactions are grouped by the subsystem or pathway that their identifiers have in BiGG, VMH, KEGG or MetaCyc, so a group may be only a fragment of its pathway.

- (R)-Propane-1,2-diol [extracellular space] ⇌ (R)-Propane-1,2-diol [periplasm]. (R)-Propane-1,2-diol transport via diffusion (extracellular to periplasm), no gene assigned.
- L-alanine-D-glutamate-meso-2,6-diaminoheptanedioate-D-alanine [extracellular space] ⇌ L-alanine-D-glutamate-meso-2,6-diaminoheptanedioate-D-alanine [periplasm]. LalaDgluMdapDala (pentapeptide) transport via diffusion (extracellular to periplasm), no gene assigned.
- L-Alanine [extracellular space] ⇌ L-Alanine [periplasm]. L-alanine transport via diffusion (extracellular to periplasm), no gene assigned.
- N-Acetyl-D-glucosamine(anhydrous)N-Acetylmuramic acid [extracellular space] ⇌ N-Acetyl-D-glucosamine(anhydrous)N-Acetylmuramic acid [periplasm]. GlcNAc-anhMurNAc transport via diffusion (extracellular to periplasm), no gene assigned.
- L-Arabinose [extracellular space] ⇌ L-Arabinose [periplasm]. L-arabinose transport via diffusion (extracellular to periplasm), no gene assigned.
- Beta-Alanine [extracellular space] ⇌ Beta-Alanine [periplasm]. Beta-alanine transport via diffusion (extracellular to periplasm), no gene assigned.
- Calcium [extracellular space] ⇌ Calcium [periplasm]. Calcium (Ca+2) transport via diffusion (extracellular to periplasm) (EC 3.6.3.8), no gene assigned.
- Cadmium [extracellular space] ⇌ Cadmium [periplasm]. Cadmium (Cd+2) transport via diffusion (extracellular to periplasm), no gene assigned.
- Chloride [extracellular space] ⇌ Chloride [periplasm]. Chloride (Cl-1) transport via diffusion (extracellular to periplasm), no gene assigned.
- Co2+ [extracellular space] ⇌ Co2+ [periplasm]. Cobalt (Co+2) transport via diffusion (extracellular to periplasm), no gene assigned.
- L-Carnitine [extracellular space] ⇌ L-Carnitine [periplasm]. L-carnitine transport via diffusion (extracellular to periplasm), no gene assigned.
- D Arabinose [extracellular space] ⇌ D Arabinose [periplasm]. D-arabinose transport via diffusion (extracellular to periplasm), encoded by AC1KBQ_RS07925.
- Deoxyribose [extracellular space] ⇌ Deoxyribose [periplasm]. Deoxyribose transport via diffusion extracellular to periplasm, no gene assigned.
- D-Serine [extracellular space] ⇌ D-Serine [periplasm]. D-serine transport via diffusion (extracellular to periplasm), no gene assigned.
- Fe2+ [extracellular space] ⇌ Fe2+ [periplasm]. Iron (II) transport via diffusion (extracellular to periplasm), no gene assigned.
- D-Galactose [extracellular space] ⇌ D-Galactose [periplasm]. D-galactose transport via diffusion (extracellular to periplasm), no gene assigned.
- D-Glucose [extracellular space] ⇌ D-Glucose [periplasm]. Glucose transport via diffusion (extracellular to periplasm), no gene assigned.
- L-Glutamine [extracellular space] ⇌ L-Glutamine [periplasm]. L-glutamine transport via diffusion (extracellular to periplasm), no gene assigned.
- Glycine [extracellular space] ⇌ Glycine [periplasm]. Glycine transport via diffusion (extracellular to periplasm), no gene assigned.
- H2O [extracellular space] ⇌ H2O [periplasm]. H2O transport via diffusion (extracellular to periplasm), spontaneous (no gene).
- L-Lysine [extracellular space] ⇌ L-Lysine [periplasm]. L-lysine transport via diffusion (extracellular to periplasm), no gene assigned.
- Magnesium [extracellular space] ⇌ Magnesium [periplasm]. Magnesium (Mg+2) transport via diffusion (extracellular to periplasm), no gene assigned.
- S-Methyl-L-methionine [extracellular space] ⇌ S-Methyl-L-methionine [periplasm]. S-methyl-L-methionine transport via diffusion (extracellular to periplasm), no gene assigned.
- Ammonium [extracellular space] ⇌ Ammonium [periplasm]. Ammonia transport via diffusion (extracellular to periplasm), spontaneous (no gene).
- Phosphate [extracellular space] ⇌ Phosphate [periplasm]. Phosphate transport via diffusion (extracellular to periplasm), no gene assigned.
- Putrescine [extracellular space] ⇌ Putrescine [periplasm]. Putrescine transport via diffusion (extracellular to periplasm), no gene assigned.
- L-Xylulose [extracellular space] ⇌ L-Xylulose [periplasm]. L-xylulose transport via diffusion (extracellular to periplasm), no gene assigned.
- Zinc [extracellular space] ⇌ Zinc [periplasm]. Zinc (Zn+2) transport via diffusion (extracellular to periplasm), no gene assigned.

Subsystem: Transport, Outer Membrane Porin